Pathway: Galactose metabolism - Achromobacter xylosoxidans NH44784-1996
KEGG pathway axo00052
Organism: Achromobacter xylosoxidans NH44784-1996 (Prokaryotes > Bacteria > Betaproteobacteria > Achromobacter)
Genes are placed on KEGG's reference pathway by orthology. The organism may not use every step.
Class: Metabolism > Carbohydrate metabolism

[Galactonate degradation, De Ley-Doudoroff pathway, galactonate => glycerate-3P (module M00552, complete in this genome)]
1. D-Galactonate => 2-Dehydro-3-deoxy-D-galactonate. D-Galactonate <=> 2-Dehydro-3-deoxy-D-galactonate + H2O (R03033, EC 4.2.1.6). Catalysed by galactonate dehydratase: NH44784_027981, NH44784_028341.
2. 2-Dehydro-3-deoxy-D-galactonate => 2-Dehydro-3-deoxy-6-phospho-D-galactonate. ATP + 2-Dehydro-3-deoxy-D-galactonate <=> ADP + 2-Dehydro-3-deoxy-6-phospho-D-galactonate (R03387, EC 2.7.1.58). Catalysed by 2-dehydro-3-deoxygalactonokinase: NH44784_028001.
3. 2-Dehydro-3-deoxy-6-phospho-D-galactonate => D-Glyceraldehyde 3-phosphate. 2-Dehydro-3-deoxy-6-phospho-D-galactonate <=> Pyruvate + D-Glyceraldehyde 3-phosphate (R01064, EC 4.1.2.21). Catalysed by 2-dehydro-3-deoxyphosphogalactonate aldolase: NH44784_027991.
4. D-Glyceraldehyde 3-phosphate => 3-Phospho-D-glyceroyl phosphate. D-Glyceraldehyde 3-phosphate + Orthophosphate + NAD+ <=> 3-Phospho-D-glyceroyl phosphate + NADH + H+ (R01061, EC 1.2.1.12). Catalysed by glyceraldehyde 3-phosphate dehydrogenase (phosphorylating): NH44784_034401.
5. 3-Phospho-D-glyceroyl phosphate => 3-Phospho-D-glycerate. ATP + 3-Phospho-D-glycerate <=> ADP + 3-Phospho-D-glyceroyl phosphate (R01512, EC 2.7.2.3). Catalysed by phosphoglycerate kinase: NH44784_034411.

[Galactose degradation, Leloir pathway, galactose => alpha-D-glucose-1P (module M00632, partly present)]
1. D-Galactose <=> alpha-D-Galactose (R10619, EC 5.1.3.3). Catalysed by aldose 1-epimerase: NH44784_062141.
2. alpha-D-Galactose => alpha-D-Galactose 1-phosphate. Reaction R01092. No gene is listed for this step.
3. alpha-D-Galactose 1-phosphate + UDP-glucose <=> UDP-alpha-D-galactose + D-Glucose 1-phosphate. Reaction R00955. No gene is listed for this step.
4. UDP-alpha-D-galactose <=> UDP-glucose. UDP-glucose <=> UDP-alpha-D-galactose (R00291, EC 5.1.3.2). Catalysed by UDP-glucose 4-epimerase: NH44784_028121, NH44784_060861.

[Further reactions]
  D-Glucose 1-phosphate <=> UDP-glucose. UTP + D-Glucose 1-phosphate <=> Diphosphate + UDP-glucose (R00289, EC 2.7.7.9). Catalysed by UTP--glucose-1-phosphate uridylyltransferase: NH44784_006551, NH44784_011251.
  D-Glucose 1-phosphate <=> alpha-D-Glucose 6-phosphate (R00959, EC 5.4.2.2). Catalysed by phosphomannomutase / phosphoglucomutase: NH44784_029571, NH44784_060881.

[Modules complete in this genome]
  Galactonate degradation, De Ley-Doudoroff pathway, galactonate => glycerate-3P (M00552)
